Glycerophospholipid metabolism in an organism or community that the file does not name
Subsystem of ML_bin_33_pep (JianfengLiu1/Biohydrogen_GEMs_iMeta), a genome-scale metabolic model of an organism or community that the file does not name. It holds 3 reactions and 2 genes.
The model file names no subsystems; reactions are grouped by the subsystem or pathway that their identifiers have in BiGG, VMH, KEGG or MetaCyc, so a group may be only a fragment of its pathway.

- 1,2-Diacyl-sn-glycerol (dihexadecanoyl, n-C16:0) + ATP -> ADP + H+ + 1,2-dihexadecanoyl-sn-glycerol 3-phosphate in the cytosol. Diacylglycerol kinase (n-C16:0) (EC 2.7.1.107), encoded by ML_bin_33_GM000833.
- Glycerol 3-phosphate + Menaquinone 7 -> Dihydroxyacetone phosphate + Menaquinol 7 in the cytosol. Glycerol 3 phosphate dehydrogenase  menaquinone 7, encoded by ML_bin_33_GM001131.
- H2O + 1,2-dihexadecanoyl-sn-glycerol 3-phosphate -> 1,2-Diacyl-sn-glycerol (dihexadecanoyl, n-C16:0) + Phosphate in the periplasm. Phosphatidate phosphatase (periplasmic, n-C16:0) (EC 3.1.3.4), no gene assigned.